One subsystem of Path2Models BMID000000141420, a genome-scale metabolic model of Pseudonocardia dioxanivorans (strain ATCC 55486 / DSM 44775 / JCM 13855 / CB1190): 1 reaction and 2 genes.
The model assigns no subsystems; reactions are grouped by the KEGG pathway of their KEGG reaction, so a group may be only a fragment of its pathway. Arrows are two-way because the pipeline did not curate directions.

reaction | equation | compartment | EC | gene rule | PMID
Linoleoyl-CoA,hydrogen-donor:oxygen oxidoreductase | 2 H2O + gamma-linolenate + an oxidized electron acceptor <-> AH2 + linoleate + dioxygen | intracellular | 1.14.19.-, 1.14.19.3 | Psed_1791 or MetaCyc_GHMF_1817_MONOMER | -

Genes: Psed_1791, MetaCyc_GHMF_1817_MONOMER

Subsystem: Linoleic acid metabolism